Phenylalanine, tyrosine and tryptophan biosynthesis in Campylobacter jejuni subsp. jejuni 00-2425
Subsystem of 1357994.3 (emmamglass/PATHGENN), a genome-scale metabolic model of Campylobacter jejuni subsp. jejuni 00-2425. It holds 18 reactions and 21 genes.
The model file names no subsystems; reactions are grouped by the subsystem or pathway that their identifiers have in BiGG, VMH, KEGG or MetaCyc, so a group may be only a fragment of its pathway.
Identifiers like cji:CJSA_0378 are KEGG genes, often of other species, which seem to stand in for this genome's matching genes.

reaction | equation | compartment | EC | gene rule | PMID
rxn27110_c: Shikimate 5-Dehydrogenase | Shikimate + NADP <=> NADPH + H+ + 3-Dehydroshikimate | cytosol | 1.1.1.25, 1.1.1.282 | cji:CJSA_0378 | -
rxn30580_c: 3-DEHYDROQUINATE-DEHYDRATASE-RXN | 5-Dehydroquinate <=> 3-Dehydroshikimate + H2O | cytosol | 4.2.1.10 | cje:Cj0066c | -
rxn19253_c: L-Arogenate hydro-lyase (decarboxylating) | Pretyrosine + H+ => L-Phenylalanine + H2O + CO2 | cytosol | 4.2.1.51, 4.2.1.91 | pub:SAR11_1068 or ror:RORB6_24320 or mgry:MSR1_10190 or cje:Cj0316 or peg:E5R92_00700 | -
rxn38710_c: ATP:shikimate 3-phosphotransferase | ATP + Shikimate <=> 3-phosphoshikimate + ADP + H+ | cytosol | 2.7.1.71 | cjs:CJS3_0377 | -
rxn33166_c: 3-Phosphoshikimate 1-Carboxyvinyltransferase | Phosphoenolpyruvate + 3-phosphoshikimate => Phosphate + 5-O--1-Carboxyvinyl-3-phosphoshikimate | cytosol | 2.5.1.19 | cje:Cj0895c | -
rxn32460_c: Chorismate Synthase | 5-O--1-Carboxyvinyl-3-phosphoshikimate => Phosphate + Chorismate | cytosol | 4.2.3.5 | cje:Cj1634c | -
rxn38043_c: ANS | L-Glutamine + Chorismate => L-Glutamate + Anthranilate + Pyruvate + H+ | cytosol | 4.1.3.27 | cje:Cj0346 or cje:Cj0345 or fgu:SD28_04440 | -
rxn38274_c: ANPRT | PRPP + Anthranilate => PPi + N-5-phosphoribosyl-anthranilate + H+ | cytosol | 2.4.2.18 | cje:Cj0346 or daa:AKL17_1428 | -
rxn28082_c: Pra Isomerase | N-5-phosphoribosyl-anthranilate <=> 1-(2-carboxyphenylamino)-1-deoxyribulose 5-phosphate | cytosol | 5.3.1.24 | cje:Cj0347 | -
rxn33706_c: 1-(2-Carboxyphenylamino)-1-deoxy-D-ribulose-5-phosphate | H+ + 1-(2-carboxyphenylamino)-1-deoxyribulose 5-phosphate => H2O + CO2 + Indoleglycerol phosphate | cytosol | 4.1.1.48 | cje:Cj0498 | -
rxn33281_c: (1S,2R)-1-C-(Indol-3-Yl)Glycerol 3-Phosphate D-Glyceraldehyde-3-Phosphate-Lyase | Indoleglycerol phosphate <=> indol + Glyceraldehyde3-phosphate | cytosol | 4.1.2.8, 4.2.1.20 | cje:Cj0348 or cje:Cj0349 | -
rxn30979_c: L-Serine hydro-lyase (adding indoleglycerol-phosphate) | L-Serine + indol => L-Tryptophan + H2O | cytosol | 4.2.1.122, 4.2.1.20 | cje:Cj0348 or cje:Cj0349 | -
rxn32242_c: Chorismate Pyruvate-Lyase (Amino-Accepting; Anthranilate-Forming) | NH3 + Chorismate => H2O + Pyruvate + H+ + Anthranilate | cytosol | 4.1.3.27 | cje:Cj0346 or cje:Cj0345 or fgu:SD28_04440 | -
rxn33299_c: Chorismate Mutase | Chorismate => Prephenate | cytosol | 5.4.99.5 | cje:Cj0316 | -
rxn33346_c: Prephenate Dehydratase | Prephenate + H+ => Phenylpyruvate + H2O + CO2 | cytosol | 4.2.1.51, 4.2.1.91 | pub:SAR11_1068 or ror:RORB6_24320 or mgry:MSR1_10190 or cje:Cj0316 or peg:E5R92_00700 | -
rxn33078_c: Prephenate Dehydrogenase | NAD + Prephenate => NADH + CO2 + p-hydroxyphenylpyruvate | cytosol | 1.3.1.12 | cju:C8J_0123 | -
rxn38069_c: Dahpsyn-Rxn.N | H2O + Phosphoenolpyruvate + D-Erythrose4-phosphate => Phosphate + DAHP | cytosol | 2.5.1.54, 4.1.2.15 | cje:Cj0716 | -
rxn32559_c: 3-Dehydroquinate-Synthase-Rxn.D | DAHP => Phosphate + 5-Dehydroquinate | cytosol | 4.2.3.4 | cje:Cj1008c | -

Genes: cje:Cj0346, cje:Cj0345, fgu:SD28_04440, daa:AKL17_1428, cje:Cj0066c, cji:CJSA_0378, pub:SAR11_1068, ror:RORB6_24320, mgry:MSR1_10190, cje:Cj0316, peg:E5R92_00700, cje:Cj1634c, cje:Cj0348, cje:Cj0349, cje:Cj1008c, cjs:CJS3_0377, cje:Cj0895c, cje:Cj0347, cje:Cj0716, cje:Cj0498, cju:C8J_0123